One subsystem of 397_or_mb1_mdr_rdr_dp_mb2_lib_bz_fix (JorgeAEP/JorgeEspejel_MasterThesis), a genome-scale metabolic model of an organism or community that the file does not name: 13 reactions and 22 genes.
The model file names no subsystems; reactions are grouped by the subsystem or pathway that their identifiers have in BiGG, VMH, KEGG or MetaCyc, so a group may be only a fragment of its pathway.

1. Alkaline phosphatase  Dihydroneopterin, EC 3.1.3.1
   2-Amino-4-hydroxy-6-(erythro-1,2,3-trihydroxypropyl)dihydropteridine triphosphate + 3 H2O => Dihydroneopterin + 2 H+ + 3 Phosphate  (cytosol)
   Genes: NHOLFE_03910

2. Glycolaldehyde dehydrogenase, EC 1.2.1.21
   Glycolaldehyde + H2O + NAD+ => Glycolate + 2 H+ + NADH  (cytosol)
   Genes: NHOLFE_01504 or NHOLFE_04432

3. 2-amino-4-hydroxy-6-hydroxymethyldihydropteridine diphosphokinase
   2 Amino 4 hydroxy 6 hydroxymethyl 7 8 dihydropteridine + ATP => 2 Amino 4 hydroxy 6 hydroxymethyl 7 8 dihydropteridine diphosphate + AMP + H+  (cytosol)
   Genes: NHOLFE_01331 or NHOLFE_01699

4. Dihydropteroate synthase, EC 2.5.1.15
   2 Amino 4 hydroxy 6 hydroxymethyl 7 8 dihydropteridine diphosphate + 4-Aminobenzoate => Dihydropteroate + Diphosphate  (cytosol)
   Genes: NHOLFE_06141

5. Aminomethyltransferase, EC 2.1.2.10
   5-Formyltetrahydrofolate + H+ => H2O + 5,10-Methenyltetrahydrofolate  (cytosol)
   Genes: NHOLFE_01050 or NHOLFE_02236

6. Methenyltetrahydrofolate cyclohydrolase, EC 1.5.1.15, 3.5.4.9
   H2O + 5,10-Methenyltetrahydrofolate <=> 10-Formyltetrahydrofolate + H+  (cytosol)
   Genes: NHOLFE_03018

7. Formyltetrahydrofolate deformylase, EC 3.5.1.10
   10-Formyltetrahydrofolate + H2O => Formate + H+ + 5,6,7,8-Tetrahydrofolate  (cytosol)
   Genes: NHOLFE_01269 or NHOLFE_02165

8. Glycine Cleavage System, EC 1.4.4.2, 1.8.1.4, 2.1.2.10
   Glycine + NAD+ + 5,6,7,8-Tetrahydrofolate => CO2 + 5,10-Methylenetetrahydrofolate + NADH + Ammonium  (cytosol)
   Genes: (NHOLFE_01050 and NHOLFE_01051 and NHOLFE_01055 and NHOLFE_05273) or (NHOLFE_02236 and NHOLFE_02238 and NHOLFE_02239 and NHOLFE_05273)

9. Methylenetetrahydrofolate dehydrogenase (NADP), EC 1.5.1.5
   5,10-Methylenetetrahydrofolate + NADP+ <=> 5,10-Methenyltetrahydrofolate + NADPH  (cytosol)
   Genes: NHOLFE_03018

10. Tetrahydrofolate aminomethyltransferase, EC 2.1.2.10
   H2O + 5,10-Methenyltetrahydrofolate => 5-Formyltetrahydrofolate + H+  (cytosol)
   Genes: NHOLFE_01264 or NHOLFE_01615 or NHOLFE_01939

11. 5 formethyltetrahydrofolate cyclo ligase, EC 6.3.3.2
   5-Formyltetrahydrofolate + ATP => ADP + 5,10-Methenyltetrahydrofolate + Phosphate  (cytosol)
   Genes: NHOLFE_01040

12. Methylenetetrahydrofolate dehydrogenase  NAD, EC 1.5.1.15
   5,10-Methylenetetrahydrofolate + NAD+ => 5,10-Methenyltetrahydrofolate + NADH  (cytosol)
   Genes: NHOLFE_01366

13. 5,10-methylenetetrahydrofolate reductase (NADH), EC 1.5.1.20
   2 H+ + 5,10-Methylenetetrahydrofolate + NADH => 5-Methyltetrahydrofolate + NAD+  (cytosol)
   Genes: NHOLFE_01198

Subsystem: Folate Metabolism